ethanol degradation IV in an organism or community that the file does not name
Subsystem of ec042 (PaulineGHG/aucomana), a genome-scale metabolic model of an organism or community that the file does not name. It holds 3 reactions and 4 genes.

reaction | equation | compartment | EC | gene rule | PMID
RXN66-1: (catalase-peroxidase (hydroperoxidase I) | ethanol + hydrogen peroxide => 2 H2O + acetaldehyde | cytosol | - | (EC042_4318) or (EC042_1897) | -
RXN66-3: Acetaldehyde:NAD+ oxidoreductase | acetaldehyde + NAD+ + H2O => 2 H+ + acetate + NADH | cytosol | - | EC042_1428 | -
ACETATE--COA-LIGASE-RXN: acetyl-coenzyme A synthetase | CoA + ATP + acetate => acetyl-CoA + diphosphate + AMP | cytosol | - | EC042_4440 | -

Genes: EC042_4440, EC042_4318, EC042_1897, EC042_1428